community_model_Steady_com (Aruldoss-Immanuel/Community_model): Reactions with no subsystem (part 2 of 10)
Organism: Lactiplantibacillus plantarum WCFS1
2137 reactions and 1728 genes.

179. 14-methyl-pentadecanoyl-ACP[acyl-carrier-protein] transferase
   CoA + 14-methyl-pentadecanoyl-ACP ⇌ "fa6coa,Iso-C16:0 CoA Isohexadecanoyl-CoA" + acyl carrier protein  (cytosol)
   Genes: BT_0789

180. 15-methyl-hexa-decanoyl-ACP[acyl-carrier-protein] transferase
   CoA + 15-methylpalmitic acid ACP ⇌ "fa11coa, Iso-C17:0 CoA Isoheptadecanoyl-CoA" + acyl carrier protein  (cytosol)
   Genes: BT_0789

181. 13-methyl-tetra-decanoyl-ACP[acyl-carrier-protein] transferase
   CoA + 13-methyl-tetra-decanoyl-ACP ⇌ "fa3coa,Iso-C15:0 CoA Isopentadecanoyl-CoA" + acyl carrier protein  (cytosol)
   Genes: BT_0789

182. 12-methyl-tridecanoyl-ACP[acyl-carrier-protein] transferase
   CoA + 12-methyl-tridecanoyl-ACP ⇌ "fa1coa,Iso-C14:0 CoA Isotetradecanoyl-CoA" + acyl carrier protein  (cytosol)
   Genes: BT_0789

183. 3-methylbutanoyl-CoA[acyl-carrier-protein] transferase
   Isovaleryl_CoA + acyl carrier protein ⇌ CoA + "3-methylbutanoyl-ACP,isovaleryl-ACP"  (cytosol)
   Genes: BT_0789

184. 3-methylbutanoyl-ACPmalonyl-[acyl-carrier-protein] C-acyltransferase (decarboxylating)
   "3-methylbutanoyl-ACP,isovaleryl-ACP" + H+ + Malonyl acyl carrier protein → acyl carrier protein + 5-methyl-3-oxo-hexanoyl-ACP + CO2  (cytosol)
   Genes: (BT_0122 and BT_3358) or (BT_3358 and BT_3834)

185. 5-methyl-3-oxo-hexanoyl-ACPNADP+ oxidoreductase
   5-methyl-3-oxo-hexanoyl-ACP + H+ + NADPH ⇌ NADP+ + 5-methyl-3-hydroxy-hexanoyl-ACP  (cytosol)
   Genes: BT_0972 or BT_2380

186. 5-methyl-3-hydroxy-hexanoyl-ACP hydro-lyase
   5-methyl-3-hydroxy-hexanoyl-ACP → 5-methyl-trans-hex-2-enoyl-ACP + H2O  (cytosol)
   Genes: BT_4206

187. 5-methyl-trans-hex-2-enoyl-ACPNAD+ oxidoreductase (A-specific)
   H+ + 5-methyl-trans-hex-2-enoyl-ACP + NADH → 5-methyl-hexanoyl-ACP + NAD+  (cytosol)
   Genes: BT_4188

188. 5-methyl-hexanoyl-ACPmalonyl-[acyl-carrier-protein] C-acyltransferase (decarboxylating)
   H+ + Malonyl acyl carrier protein + 5-methyl-hexanoyl-ACP → acyl carrier protein + 7-methyl-3-oxo-octanoyl-ACP + CO2  (cytosol)
   Genes: (BT_0122 and BT_3358) or (BT_3358 and BT_3834)

189. 7-methyl-3-oxo-octanoyl-ACPNADP+ oxidoreductase
   7-methyl-3-oxo-octanoyl-ACP + H+ + NADPH ⇌ NADP+ + 7-methyl-3-hydroxy-octanoyl-ACP  (cytosol)
   Genes: BT_0972 or BT_2380

190. 7-methyl-3-hydroxy-octanoyl-ACP hydro-lyase
   7-methyl-3-hydroxy-octanoyl-ACP → 7-methyl-trans-oct-2-enoyl-ACP + H2O  (cytosol)
   Genes: BT_4206

191. 7-methyl-trans-oct-2-enoyl-ACPNAD+ oxidoreductase (A-specific)
   H+ + 7-methyl-trans-oct-2-enoyl-ACP + NADH → 7-methyl-octanoyl-ACP + NAD+  (cytosol)
   Genes: BT_4188

192. 7-methyl-octanoyl-ACPmalonyl-[acyl-carrier-protein] C-acyltransferase (decarboxylating)
   H+ + Malonyl acyl carrier protein + 7-methyl-octanoyl-ACP → acyl carrier protein + 9-methyl-3-oxo-decanoyl-ACP + CO2  (cytosol)
   Genes: (BT_0122 and BT_3358) or (BT_3358 and BT_3834)

193. 9-methyl-3-oxo-decanoyl-ACPNADP+ oxidoreductase
   9-methyl-3-oxo-decanoyl-ACP + H+ + NADPH ⇌ NADP+ + 9-methyl-3-hydroxy-decanoyl-ACP  (cytosol)
   Genes: BT_0972 or BT_2380

194. 9-methyl-3-hydroxy-decanoyl-ACP hydro-lyase
   9-methyl-3-hydroxy-decanoyl-ACP → 9-methyl-trans-dec-2-enoyl-ACP + H2O  (cytosol)
   Genes: BT_4206

195. 9-methyl-trans-dec-2-enoyl-ACPNAD+ oxidoreductase (A-specific)
   H+ + 9-methyl-trans-dec-2-enoyl-ACP + NADH → 9-methyl-decanoyl-ACP + NAD+  (cytosol)
   Genes: BT_4188

196. 9-methyl-decanoyl-ACPmalonyl-[acyl-carrier-protein] C-acyltransferase (decarboxylating)
   H+ + Malonyl acyl carrier protein + 9-methyl-decanoyl-ACP → acyl carrier protein + 11-methyl-3-oxo-dodecanoyl-ACP + CO2  (cytosol)
   Genes: (BT_0122 and BT_3358) or (BT_3358 and BT_3834)

197. 11-methyl-3-oxo-dodecanoyl-ACPNADP+ oxidoreductase
   11-methyl-3-oxo-dodecanoyl-ACP + H+ + NADPH ⇌ NADP+ + 11-methyl-3-hydroxy-dodecanoyl-ACP  (cytosol)
   Genes: BT_0972 or BT_2380

198. 11-methyl-3-hydroxy-dodecanoyl-ACP hydro-lyase
   11-methyl-3-hydroxy-dodecanoyl-ACP → 11-methyl-trans-dodec-2-enoyl-ACP + H2O  (cytosol)
   Genes: BT_4206

199. 11-methyl-trans-dodec-2-enoyl-ACPNAD+ oxidoreductase (A-specific)
   H+ + 11-methyl-trans-dodec-2-enoyl-ACP + NADH → 11-methyl-dodecanoyl-ACP + NAD+  (cytosol)
   Genes: BT_4188

200. 11-methyl-dodecanoyl-ACPmalonyl-[acyl-carrier-protein] C-acyltransferase (decarboxylating)
   H+ + Malonyl acyl carrier protein + 11-methyl-dodecanoyl-ACP → acyl carrier protein + 13-methyl-3-oxo-tetra-decanoyl-ACP + CO2  (cytosol)
   Genes: (BT_0122 and BT_3358) or (BT_3358 and BT_3834)

201. 13-methyl-3-oxo-tetra-decanoyl-ACPNADP+ oxidoreductase
   13-methyl-3-oxo-tetra-decanoyl-ACP + H+ + NADPH ⇌ NADP+ + 13-methyl-3-hydroxy-tetra-decanoyl-ACP  (cytosol)
   Genes: BT_0972 or BT_2380

202. 13-methyl-3-hydroxy-tetra-decanoyl-ACP hydro-lyase
   13-methyl-3-hydroxy-tetra-decanoyl-ACP → 13-methyl-trans-tetra-dec-2-enoyl-ACP + H2O  (cytosol)
   Genes: BT_4206

203. 13-methyl-trans-tetra-dec-2-enoyl-ACPNAD+ oxidoreductase (A-specific)
   H+ + 13-methyl-trans-tetra-dec-2-enoyl-ACP + NADH → 13-methyl-tetra-decanoyl-ACP + NAD+  (cytosol)
   Genes: BT_4188

204. 13-methyl-tetra-decanoyl-ACPmalonyl-[acyl-carrier-protein] C-acyltransferase (decarboxylating)
   H+ + Malonyl acyl carrier protein + 13-methyl-tetra-decanoyl-ACP → acyl carrier protein + 15-methyl-3-oxo-hexa-decanoyl-ACP + CO2  (cytosol)
   Genes: (BT_0122 and BT_3358) or (BT_3358 and BT_3834)

205. 15-methyl-3-oxo-hexa-decanoyl-ACPNADP+ oxidoreductase
   15-methyl-3-oxo-hexa-decanoyl-ACP + H+ + NADPH ⇌ NADP+ + 15-methyl-3-hydroxy-hexa-decanoyl-ACP  (cytosol)
   Genes: BT_0972 or BT_2380

206. 15-methyl-3-hydroxy-hexa-decanoyl-ACP hydro-lyase
   15-methyl-3-hydroxy-hexa-decanoyl-ACP → 15-methyl-trans-hexa-dec-2-enoyl-ACP + H2O  (cytosol)
   Genes: BT_4206

207. 15-methyl-trans-hexa-dec-2-enoyl-ACPNAD+ oxidoreductase (A-specific)
   H+ + 15-methyl-trans-hexa-dec-2-enoyl-ACP + NADH → 15-methylpalmitic acid ACP + NAD+  (cytosol)
   Genes: BT_4188

208. UDP-3-O-(anteiso-C17)glycosamine acyltransferase
   UDP-3-O(3-hydroxypalmetoyl)-D-glucosamine + 15-methyl-3-hydroxy-hexa-decanoyl-ACP → UDP-2(3-hydroxypalmitoyl)-3(anteiso-C17)glucosamine + H+ + acyl carrier protein  (cytosol)
   Genes: BT_4207

209. Malonyl-CoA-ACP transacylase
   acyl carrier protein + Malonyl-CoA ⇌ CoA + Malonyl acyl carrier protein  (cytosol)
   Genes: BT_0789

210. Butyryl acyl carrier proteinmalonyl acyl carrier proteinC acyltransferase decarboxylating, EC 2.3.1.41
   Butyryl acyl carrier protein + H+ + Malonyl acyl carrier protein → CO2 + 3 Oxohexanoyl acyl carrier protein + acyl carrier protein  (cytosol)
   Genes: lp_1675

211. 3R 3 Hydroxyhexanoyl acyl carrier proteinNADP oxidoreductase, EC 1.1.1.100
   3 Oxohexanoyl acyl carrier protein + H+ + NADPH → (R)-3-Hydroxyhexanoyl-[acyl-carrier protein] + NADP+  (cytosol)
   Genes: lp_2764 or lp_1674

212. 3R 3 Hydroxybutanoyl acyl carrier protein hydro lyase, EC 4.2.1.58
   (R)-3-Hydroxyhexanoyl-[acyl-carrier protein] → trans-Hex-2-enoyl-[acyl-carrier protein] + H2O  (cytosol)
   Genes: lp_1677 or lp_1670

213. Hexanoyl acyl carrier proteinmalonyl CoA C acyltransferase, EC 1.3.1.9
   H+ + NADH + trans-Hex-2-enoyl-[acyl-carrier protein] → NAD+ + Hexanoyl acyl carrier protein  (cytosol)
   Genes: lp_1681

214. Hexanoyl acyl carrier proteinmalonyl acyl carrier protein C acyltransferase, EC 2.3.1.41
   Hexanoyl acyl carrier protein + H+ + Malonyl acyl carrier protein → CO2 + 3 Oxooctanoyl acyl carrier protein + acyl carrier protein  (cytosol)
   Genes: lp_1675

215. 3R 3 Hydroxyoctanoyl acyl carrier proteinNADP oxidoreductase, EC 1.1.1.100
   3 Oxooctanoyl acyl carrier protein + H+ + NADPH → (R)-3-Hydroxyoctanoyl-[acyl-carrier protein] + NADP+  (cytosol)
   Genes: lp_2764 or lp_1674

216. 3R 3 Hydroxybutanoyl acyl carrier protein hydro lyase, EC 4.2.1.58
   (R)-3-Hydroxyoctanoyl-[acyl-carrier protein] → trans-Oct-2-enoyl-[acyl-carrier protein] + H2O  (cytosol)
   Genes: lp_1677 or lp_1670

217. Octanoyl acyl carrier proteinmalonyl CoA C acyltransferase, EC 1.3.1.9
   H+ + NADH + trans-Oct-2-enoyl-[acyl-carrier protein] → NAD+ + Octanoyl acyl carrier protein  (cytosol)
   Genes: lp_1681

218. fatty-acyl-ACP hydrolase, EC 3.1.2.14
   H2O + Octanoyl acyl carrier protein → octanoate (n-C8:0) + H+ + acyl carrier protein  (cytosol)
   Genes: lp_0708

219. hexadecanoyl-ACP[acyl-carrier-protein] transferase
   CoA + Hexadecanoyl acyl carrier protein ⇌ acyl carrier protein + Palmitoyl-CoA (n-C16:0CoA)  (cytosol)
   Genes: BT_0789

220. stearyl-ACP[acyl-carrier-protein] transferase
   CoA + ocdcaACP ⇌ acyl carrier protein + Stearoyl-CoA (n-C18:0CoA)  (cytosol)
   Genes: BT_0789

221. Acetyl-CoA ACP transacylase
   acyl carrier protein + Acetyl-CoA ⇌ acACP + CoA  (cytosol)
   Genes: (BT_0122 and BT_3358) or (BT_3358 and BT_3834)

222. beta-ketoacyl-ACP synthase
   acACP + H+ + Malonyl acyl carrier protein → acyl carrier protein + Acetoacetyl acyl carrier protein + CO2  (cytosol)
   Genes: (BT_0122 and BT_3358) or (BT_3358 and BT_3834)

223. Lipoyl(octanoyl) transferase
   H+ + Octanoyl acyl carrier protein ⇌ acyl carrier protein + Octanoate (protein bound)  (cytosol)
   Genes: BT_1089

224. UDP-N-acetylglucosamine acyltransferase
   (R)-3-Hydroxytetradecanoyl-[acyl-carrier protein] + UDP-N-acetyl-D-glucosamine ⇌ UDP-3-O-(3-hydroxytetradecanoyl)-N-acetylglucosamine + acyl carrier protein  (cytosol)
   Genes: BT_3336 or BT_4205

225. UDP-N-acetylglucosamine acyltransferase
   R-3-hydroxypalmitoyl-[acyl-carrier protein] + UDP-N-acetyl-D-glucosamine ⇌ UDP-3-O-(3-hydroxypalmetoyl)-N-acetylglucosamine + acyl carrier protein  (cytosol)
   Genes: BT_3336 or BT_4205

226. UDP-3-O-acetylglucosamine deacetylase
   H2O + UDP-3-O-(3-hydroxypalmetoyl)-N-acetylglucosamine → Acetate + UDP-3-O(3-hydroxypalmetoyl)-D-glucosamine  (cytosol)

227. acetate kinase, EC 2.7.2.1
   Acetate + ATP ⇌ Acetyl phosphate + ADP  (cytosol)
   Genes: lp_2242 or lp_0210 or lp_0310

228. acylphosphatase, EC 3.6.1.7
   H2O + Acetyl phosphate → H+ + Phosphate + Acetate  (cytosol)
   Genes: lp_1554

229. O-Acetyl-L-homoserine acetate-lyase (adding methanethiol), EC 4.2.99.10
   Hydrogen sulfide + O-Acetyl-L-homoserine ⇌ H+ + Acetate + L-Homocysteine  (cytosol)
   Genes: lp_2536

230. O3-acetyl-L-serine:thiosulfate 2-amino-2-carboxyethyltransferase (reducing, L-cysteine-forming) O3-acetyl-L-serine acetate-lyase (thiosulfate-reducing, L-cysteine-forming), EC 2.5.1.49
   H+ + O-Acetyl-L-serine + Reduced thioredoxin + tsul ⇌ Acetate + L-Cysteine + Oxidized thioredoxin + Sulfite  (cytosol)
   Genes: lp_2536

231. N6 Acetyl LL 2 6 diaminoheptanedioate amidohydrolase, EC 3.5.1.47
   H2O + n6all26d ⇌ Acetate + LL-2,6-Diaminoheptanedioate  (cytosol)
   Genes: lp_2263

232. diaminopimelate epimerase, EC 5.1.1.7
   LL-2,6-Diaminoheptanedioate ⇌ meso-2,6-Diaminoheptanedioate  (cytosol)
   Genes: lp_2185

233. diaminopimelate decarboxylase, EC 4.1.1.20
   meso-2,6-Diaminoheptanedioate + H+ → L-Lysine + CO2  (cytosol)
   Genes: lp_1713

234. Lysyl-tRNA synthetase, EC 6.1.1.6
   ATP + L-Lysine + tRNA(Lys) → H+ + AMP + Diphosphate + L-Lysine-tRNA (Lys)  (cytosol)
   Genes: lp_0550

235. lysylphosphatidyl-glycerol synthetase
   L-Lysine-tRNA (Lys) + 0.01 Phospatidylglycerol (LPL specific) → tRNA(Lys) + 0.01 1-lysyl-phosphatidyl glycerol (LPL specific)  (cytosol)
   Genes: lp_0690

236. Lysyl-tRNA synthetase
   L-Lysine + tRNA(Lys) + ATP ⇌ L-Lysine-tRNA (Lys) + AMP + Diphosphate  (cytosol)
   Genes: BT_2122

237. UDP-N-acetylmuramoyl-L-alanyl-D-glutamate-lysine synthetase (alpha-glutamate), EC 6.3.2.7
   ATP + L-Lysine + UDP-N-acetylmuramoyl-L-alanyl-D-glutamate → UDP-N-acetylmuramoyl-L-alanyl-D-glutamyl-L-lysine + ADP + 2 H+ + Phosphate  (cytosol)
   Genes: lp_2380

238. UDP N acetylmuramoyl L alanyl D glutamyl L lysyl D alanyl D alanine synthetase alpha glutamate, EC 6.3.2.10
   ATP + D-Alanyl-D-alanine + UDP-N-acetylmuramoyl-L-alanyl-D-glutamyl-L-lysine → ADP + Phosphate + UDP N acetylmuramoyl L alanyl D glutamyl L lysyl D alanyl D alanine  (cytosol)
   Genes: lp_0518

239. phospho N acetylmuramoyl pentapeptide transferase alpha glutamate, EC 2.7.8.13
   UDP N acetylmuramoyl L alanyl D glutamyl L lysyl D alanyl D alanine + Undecaprenyl phosphate → Undecaprenyl diphospho N acetylmuramoyl L alanyl D glutamyl L lysyl D alanyl D alanine + UMP  (cytosol)

240. UDP N acetylglucosamine N acetylmuramyl pentapeptide pyrophosphoryl undecaprenol N acetylglucosamine transferase, EC 2.4.1.227
   UDP-N-acetyl-D-glucosamine + Undecaprenyl diphospho N acetylmuramoyl L alanyl D glutamyl L lysyl D alanyl D alanine → H+ + UDP + Undecaprenyl diphospho N acetylmuramoyl N acetylglucosamine L alanyl D glutamyl L lysyl D alanyl D alanine  (cytosol)
   Genes: lp_2196

241. peptidoglycan glycosyltransferase, EC 2.4.1.129
   Undecaprenyl diphospho N acetylmuramoyl N acetylglucosamine L alanyl D glutamyl L lysyl D alanyl D alanine → peptido_LME + Undecaprenyl diphosphate  (cytosol)
   Genes: (lp_1751 and lp_1413 and lp_2200) or (lp_1751 and lp_1413 and lp_1568)

242. undecaprenyl-diphosphatase, EC 3.6.1.27
   H2O + Undecaprenyl diphosphate → H+ + Phosphate + Undecaprenyl phosphate  (cytosol)

243. UDP-N-acetylglucosamine:undecaprenylphosphate N-acetylglucosamine -1-phosphate transferase, EC 2.7.8.33
   UDP-N-acetyl-D-glucosamine + Undecaprenyl phosphate → UMP + Undecaprenyl diphospho N-acetyl-glucosamine  (cytosol)
   Genes: lp_0730

244. 5'-nucleotidase (UMP), EC 3.1.3.5
   H2O + UMP → Uridine + Phosphate  (cytosol)
   Genes: lp_2237

245. pyrimidine nucleosidase (uridine), EC 3.2.2.8
   H2O + Uridine → Uracil + D-Ribose  (cytosol)
   Genes: lp_3615

246. ribokinase, EC 2.7.1.15
   ATP + D-Ribose → ADP + H+ + alpha-D-Ribose 5-phosphate  (cytosol)
   Genes: lp_3660 or lp_0500 or lp_2251

247. phosphoribosylpyrophosphate synthetase, EC 2.7.6.1
   ATP + alpha-D-Ribose 5-phosphate ⇌ H+ + AMP + 5-Phospho-alpha-D-ribose 1-diphosphate  (cytosol)
   Genes: lp_0471 or lp_2166

248. adenine phosphoribosyltransferase, EC 2.4.2.7
   5-Phospho-alpha-D-ribose 1-diphosphate + Adenine → AMP + Diphosphate  (cytosol)
   Genes: lp_2086

249. anthranilate phosphoribosyltransferase, EC 2.4.2.18
   Anthranilate + 5-Phospho-alpha-D-ribose 1-diphosphate → N-(5-Phospho-D-ribosyl)anthranilate + Diphosphate  (cytosol)
   Genes: lp_1654

250. phosphoribosylanthranilate isomerase, EC 5.3.1.24
   N-(5-Phospho-D-ribosyl)anthranilate ⇌ 1-(2-Carboxyphenylamino)-1-deoxy-D-ribulose 5-phosphate  (cytosol)
   Genes: lp_1656

251. indole-3-glycerol-phosphate synthase, EC 4.1.1.48
   1-(2-Carboxyphenylamino)-1-deoxy-D-ribulose 5-phosphate + H+ → C-(3-Indolyl)-glycerol 3-phosphate + H2O + CO2  (cytosol)
   Genes: lp_1655

252. indole-3-glycerol-phosphate lyase, EC 4.2.1.20
   C-(3-Indolyl)-glycerol 3-phosphate ⇌ Glyceraldehyde 3-phosphate + indole  (cytosol)
   Genes: lp_1657 and lp_1658

253. 1-deoxy-D-xylulose 5-phosphate synthase, EC 2.2.1.7
   H+ + Pyruvate + Glyceraldehyde 3-phosphate → 1-deoxy-D-xylulose 5-phosphate + CO2  (cytosol)
   Genes: lp_2610

254. thiazole phosphate synthesis
   NADP+ + Glycine + 1-deoxy-D-xylulose 5-phosphate + MPT synthase sulfurylated small subunit (MoaD-SH) → 2 H2O + 2 H+ + CO2 + NADPH + 4-Methyl-5-(2-phosphoethyl)-thiazole + MPT synthase small subunit MoaD  (cytosol)
   Genes: lp_1479

255. MoaD:cysteine sulfur transferase
   MPT synthase small subunit MoaD + ATP + H2O + L-Cysteine → MPT synthase sulfurylated small subunit (MoaD-SH) + AMP + Diphosphate + L-Serine  (cytosol)
   Genes: (lp_1479 and lp_1496 and lp_2325 and lp_2326) or (lp_2179 and lp_2180 and lp_1479 and lp_1496)

256. molybdopterin synthase, EC 2.8.1.12
   Precursor Z in molybdenum cofactor biosynthesis + H2O + 2 MPT synthase sulfurylated small subunit (MoaD-SH) → 3 H+ + 2 MPT synthase small subunit MoaD + molybdopterin  (cytosol)
   Genes: lp_1479 and lp_1478

257. molybdenum cofactor synthase
   molybdopterin ⇌ Molybdenum cofactor  (cytosol)
   Genes: lp_1494

258. Molybdopterin guanine dinucleotide synthase
   Molybdenum cofactor + H+ + GTP → moldybdopterin guanine dinucleotide + H2O + Diphosphate  (cytosol)
   Genes: lp_1491 and lp_1493

259. glycine hydroxymethyltransferase, EC 2.1.2.1
   L-Serine + 5,6,7,8-Tetrahydrofolate ⇌ 5,10-Methylenetetrahydrofolate + H2O + Glycine  (cytosol)
   Genes: lp_2375

260. glycine synthase, EC 2.1.2.10
   NAD+ + 5,6,7,8-Tetrahydrofolate + Glycine ⇌ NADH + CO2 + Ammonium + 5,10-Methylenetetrahydrofolate  (cytosol)
   Genes: lp_2151

261. methylenetetrahydrofolate reductase (NADPH2), EC 1.5.1.20
   5-Methyltetrahydrofolate + NADP+ ⇌ 2 H+ + NADPH + 5,10-Methylenetetrahydrofolate  (cytosol)

262. methylenetetrahydrofolate dehydrogenase (NADP), EC 1.5.1.5
   NADP+ + 5,10-Methylenetetrahydrofolate ⇌ NADPH + 5,10-Methenyltetrahydrofolate  (cytosol)
   Genes: lp_1599

263. methenyltetrahydrofolate cyclohydrolase, EC 3.5.4.9
   H2O + 5,10-Methenyltetrahydrofolate ⇌ H+ + 10-Formyltetrahydrofolate  (cytosol)
   Genes: lp_1599

264. formyltetrahydrofolate deformylase
   10-Formyltetrahydrofolate + H2O → Formate + H+ + 5,6,7,8-Tetrahydrofolate  (cytosol)
   Genes: BT_1381

265. formate-folylpolyglutamate ligase, EC 6.3.4.3
   thglu3 + ATP + Formate → 10fthglu3 + ADP + Phosphate  (cytosol)
   Genes: lp_1779

266. methenylfolylpolyglutamate cyclohydrolase, EC 3.5.4.9
   H2O + methglu3 ⇌ H+ + 10fthglu3  (cytosol)
   Genes: lp_1599

267. Formate C-acetyltransferase, EC 2.3.1.54
   CoA + Pyruvate ⇌ Acetyl-CoA + Formate  (cytosol)
   Genes: (lp_3314 and lp_3313) or (lp_2596 and lp_2598)

268. glucosamine-1-phosphate N-acetyltransferase, EC 2.3.1.157
   D-Glucosamine 1-phosphate + Acetyl-CoA → N-Acetyl-D-glucosamine 1-phosphate + CoA + H+  (cytosol)
   Genes: lp_0467

269. UDP-N-acetylglucosamine diphosphorylase, EC 2.7.7.23
   H+ + UTP + N-Acetyl-D-glucosamine 1-phosphate → UDP-N-acetyl-D-glucosamine + Diphosphate  (cytosol)
   Genes: lp_0467

270. UDP-N-acetylglucosamine 2-epimerase, EC 5.1.3.14
   UDP-N-acetyl-D-glucosamine ⇌ UDP-N-acetyl-D-mannosamine  (cytosol)
   Genes: lp_1173 or lp_3566

271. N-acetylglucosaminyldiphospho-undecaprenol-N-acetyl-beta-D-mannosaminyltransferase, EC 2.4.1.187
   Undecaprenyl diphospho N-acetyl-glucosamine + UDP-N-acetyl-D-mannosamine → H+ + Undecaprenyl-diphospho-N-acetylglucosamine-N-acetylmannosamine + UDP  (cytosol)
   Genes: lp_0564

272. CDP-glycerol glycerophosphotransferase, EC 2.7.8.12
   CDPglycerol + Undecaprenyl-diphospho-N-acetylglucosamine-N-acetylmannosamine → CMP + Undecaprenyl-diphospho-N-acetylglucosamine-N-acetylmannosamine-glycerolphosphate + H+  (cytosol)
   Genes: lp_0268 or lp_0269

273. CDP-ribitol phosphoribitoltransferase (25 units with ribitol-P), EC 2.7.8.14
   Undecaprenyl-diphospho-N-acetylglucosamine-N-acetylmannosamine-glycerolphosphate + 25 CDPribitol → undecaprenyl-teichoic acid with ribitol + 25 H+ + 25 CMP  (cytosol)
   Genes: (lp_1818 and lp_0343 and lp_0344) or (lp_1819 and lp_0343 and lp_0344) or (lp_1977 and lp_0343 and lp_0344)

274. teichoic acid peptidoglycan ligase
   undecaprenyl-teichoic acid with ribitol → Undecaprenyl phosphate + teichoic acid containing ribitol-P  (cytosol)

275. D-Alanine ribitol teichoic acid ligase
   teichoic acid containing ribitol-P + 25 ATP + 25 D-Alanine → ribitol teichoic acid (n=25) with D-Ala substitutions + 25 ADP + 25 Phosphate  (cytosol)
   Genes: (lp_2019 and lp_2018 and lp_2017 and lp_2016) or (lp_2019 and lp_2018 and lp_1406 and lp_2016)

276. Glucose ribitol teichoic acid ligase
   25 UDPglucose + teichoic acid containing ribitol-P → ribitol teichoic acid (n=25) with glucose substitutions + 25 H+ + 25 UDP  (cytosol)
   Genes: lp_1372 or lp_2747 or lp_2989

277. phospho-N-acetylmuramoyl-pentapeptide-transferase (meso-2, EC 2.7.8.13
   UDP-N-acetylmuramoyl-L-alanyl-D-glutamyl-meso-2,6-diaminopimeloyl-D-alanyl-D-lactate + Undecaprenyl phosphate → Undecaprenyl-diphospho-N-acetylmuramoyl-L-alanyl-D-glutamyl-meso-2,6-diaminopimeloyl-D-alanyl-D-lactate + UMP  (cytosol)
   Genes: lp_2199

278. UDP-N-acetylglucosamine-N-acetylmuramyl-(pentapeptide)pyrophosphoryl-undecaprenol N-acetylglucosamine transferase, EC 2.4.1.227
   UDP-N-acetyl-D-glucosamine + Undecaprenyl-diphospho-N-acetylmuramoyl-L-alanyl-D-glutamyl-meso-2,6-diaminopimeloyl-D-alanyl-D-lactate → H+ + UDP + Undecaprenyl-diphospho-N-acetylmuramoyl-(N-acetylglucosamine)-L-alanyl-D-glutamyl-meso-2,6-diaminopimeloyl-D-alanyl-D-lactate  (cytosol)
   Genes: lp_2196

279. peptidoglycan glycosyltransferase, EC 2.4.1.129
   Undecaprenyl-diphospho-N-acetylmuramoyl-(N-acetylglucosamine)-L-alanyl-D-glutamyl-meso-2,6-diaminopimeloyl-D-alanyl-D-lactate → peptidoglycan with D-lac as C-terminal residue to form pentadepsipeptide + Undecaprenyl diphosphate  (cytosol)
   Genes: (lp_1751 and lp_1413 and lp_2200) or (lp_1751 and lp_1413 and lp_1568)

280. Peptidoglycan glycosyltransferase
   Undecaprenyl diphospho N acetylmuramoyl N acetylglucosamine L alanyl D glutamyl L lysyl D alanyl D alanine ⇌ Peptidoglycan + Undecaprenyl diphosphate  (cytosol)
   Genes: BT_1181

281. undecaprenyl-diphosphatase
   H2O + Undecaprenyl diphosphate → H+ + Phosphate + Undecaprenyl phosphate  (cytosol)
   Genes: BT_3212

282. phospho-N-acetylmuramoyl-pentapeptide-transferase (gamma-glutamate)
   Undecaprenyl phosphate + uGgla → UMP + uaGgla  (cytosol)
   Genes: BT_3451

283. undecaprenyldiphospho-muramoylpentapeptide beta-N-acetylglucosaminyltransferase, EC 2.4.1.227
   uaGgla + UDP-N-acetyl-D-glucosamine → uaaGgla + H+ + UDP  (cytosol)
   Genes: lp_2196

284. UDP-N-acetylglucosamine-N-acetylmuramyl-(pentapeptide)pyrophosphoryl-undecaprenol N-acetylglucosamine transferase
   UDP-N-acetyl-D-glucosamine + uaGgla → uaaGgla + H+ + UDP  (cytosol)
   Genes: BT_3448

285. uridylate kinase (UMP), EC 2.7.4.9
   ATP + UMP → ADP + UDP  (cytosol)
   Genes: lp_2053

286. UTP uridine 5 phosphotransferase, EC 2.7.1.48
   UTP + Uridine ⇌ H+ + UMP + UDP  (cytosol)
   Genes: lp_1562

287. dATP uridine 5 phosphotransferase, EC 2.7.1.48
   dATP + Uridine ⇌ H+ + UMP + dADP  (cytosol)
   Genes: lp_1562

288. deoxyadenylate kinase, EC 2.7.4.11
   dAMP + ATP ⇌ dADP + ADP  (cytosol)
   Genes: lp_1058

289. guanylate kinase (GMP:dATP), EC 2.7.4.8
   dATP + GMP ⇌ GDP + dADP  (cytosol)
   Genes: lp_1612 or lp_0866

290. nucleoside-diphosphate kinase (ATP:dADP), EC 2.7.4.6
   ATP + dADP ⇌ ADP + dATP  (cytosol)
   Genes: lp_0242

291. DNA synthesis, LPL specific
   0.28 dATP + 0.22 dCTP + 0.22 dGTP + 0.28 dTTP + 1.37 ATP + 1.37 H2O → 0.01 DNA, LPL specific + 1.37 ADP + 1.37 H+ + 1.37 Phosphate + Diphosphate  (cytosol)

292. Nucleoside triphosphate pyrophosphorylase (datp), EC 3.6.1.19
   H2O + dATP → H+ + Diphosphate + dAMP  (cytosol)
   Genes: lp_0119 or lp_2114

293. 2'-Deoxyadenosine 5'-monophosphate phosphohydrolase, EC 3.1.3.5
   H2O + dAMP → Phosphate + Deoxyadenosine  (cytosol)
   Genes: lp_2237

294. deoxyadenosine kinase, EC 2.7.1.76
   Deoxyadenosine + ATP → ADP + H+ + dAMP  (cytosol)
   Genes: lp_1329 or lp_1011

295. 5'-nucleotidase (dAMP)
   dAMP + H2O → 5'-Deoxyadenosine + Phosphate  (cytosol)
   Genes: BT_1236 or (BT_2440 and BT_2441)

296. purine-nucleoside phosphorylase (Deoxyadenosine)
   5'-Deoxyadenosine + Phosphate ⇌ 2-Deoxy-D-ribose 1-phosphate + Adenine  (cytosol)
   Genes: BT_1881 or BT_4554

297. purine-nucleoside phosphorylase (Deoxyadenosine), EC 2.4.2.1
   Phosphate + Deoxyadenosine ⇌ Adenine + 2-Deoxy-D-ribose 1-phosphate  (cytosol)
   Genes: lp_0125

298. purine-nucleoside phosphorylase (Deoxyguanosine), EC 2.4.2.1
   Phosphate + Deoxyguanosine ⇌ 2-Deoxy-D-ribose 1-phosphate + Guanine  (cytosol)
   Genes: lp_0125

299. deoxyuridine phosphorylase
   Deoxyuridine + Phosphate ⇌ 2-Deoxy-D-ribose 1-phosphate + Uracil  (cytosol)
   Genes: BT_1881 or BT_4554

300. purine-nucleoside phosphorylase (Deoxyguanosine)
   Deoxyguanosine + Phosphate ⇌ 2-Deoxy-D-ribose 1-phosphate + Guanine  (cytosol)
   Genes: BT_1881 or BT_4554

301. purine-nucleoside phosphorylase (Deoxyinosine)
   Deoxyinosine + Phosphate ⇌ 2-Deoxy-D-ribose 1-phosphate + Hypoxanthine  (cytosol)
   Genes: BT_1881 or BT_4554

302. Phosphopentomutase 2 (deoxyribose)
   2-Deoxy-D-ribose 1-phosphate → 2-Deoxy-D-ribose 5-phosphate  (cytosol)
   Genes: BT_3214 or BT_3973 Closed in the default model.

303. 2-Deoxy-D-ribose-5-phosphate acetaldehyde-lyase
   2-Deoxy-D-ribose 5-phosphate ⇌ Acetaldehyde + Glyceraldehyde 3-phosphate  (cytosol)
   Genes: BT_3263 or BT_4425

304. alcohol dehydrogenase (ethanol: NAD), EC 1.1.1.1
   Ethanol + NAD+ ⇌ H+ + NADH + Acetaldehyde  (cytosol)
   Genes: lp_1665 or lp_3662 or lp_2873

305. aldehyde dehydrogenase (acetaldehyde, NAD), EC 1.2.1.3
   H2O + NAD+ + Acetaldehyde → 2 H+ + NADH + Acetate  (cytosol)
   Genes: lp_0047

306. O-acetylhomoserine/O-acetylserine sulfhydrylase, EC 4.2.99.10
   O-Acetyl-L-homoserine + ch4s ⇌ H+ + Acetate + L-Methionine  (cytosol)
   Genes: lp_2536

307. cysteine synthase (Thiosulfate)
   tsul + Reduced thioredoxin + O-Acetyl-L-serine ⇌ H+ + Acetate + Oxidized thioredoxin + Sulfite + L-Cysteine  (cytosol)
   Genes: BT_1852 or BT_3080

308. acetyl-CoA synthetase
   Acetate + ATP + CoA → Acetyl-CoA + AMP + Diphosphate  (cytosol)
   Genes: BT_3755 or BT_2924

309. Acetyl-CoA:L-homoserine O-acetyltransferase, EC 2.3.1.31
   L-Homoserine + Acetyl-CoA ⇌ O-Acetyl-L-homoserine + CoA  (cytosol)
   Genes: lp_2537

310. O-acetyl-L-homoserine acetate-lyase (L-homocysteine forming), EC 2.5.1.48
   Reduced thioredoxin + tsul + H+ + O-Acetyl-L-homoserine → Oxidized thioredoxin + Sulfite + Acetate + L-Homocysteine  (cytosol)
   Genes: lp_2634

311. O-Acetyl-L-homoserine acetate-lyase (adding methanethiol)
   O-Acetyl-L-homoserine + Reduced thioredoxin + tsul ⇌ H+ + Acetate + L-Homocysteine + Oxidized thioredoxin + Sulfite  (cytosol)
   Genes: BT_1923 or BT_2387

312. adenosylhomocysteinase
   H2O + S-Adenosyl-L-homocysteine ⇌ L-Homocysteine + Adenosine  (cytosol)
   Genes: BT_2797

313. purine nucleosidase (adenosine), EC 3.2.2.1
   H2O + Adenosine → D-Ribose + Adenine  (cytosol)
   Genes: lp_0363 or lp_2591 or lp_2825

314. purine-nucleoside phosphorylase (Adenosine), EC 2.4.2.1
   Phosphate + Adenosine ⇌ alpha-D-Ribose 1-phosphate + Adenine  (cytosol)
   Genes: lp_0125

315. S-adenosylhomocysteine nucleosidase reversible
   H2O + S-Adenosyl-L-homocysteine ⇌ S-Ribosyl-L-homocysteine + Adenine  (cytosol)
   Genes: BT_4451

316. adenine phosphoribosyltransferase
   Adenine + 5-Phospho-alpha-D-ribose 1-diphosphate → AMP + Diphosphate  (cytosol)
   Genes: BT_3267

317. purine-nucleoside phosphorylase (Adenosine)
   Adenosine + Phosphate ⇌ Adenine + alpha-D-Ribose 1-phosphate  (cytosol)
   Genes: BT_1881 or BT_4554

318. purine-nucleoside phosphorylase (Guanosine), EC 2.4.2.1
   Phosphate + Guanosine ⇌ Guanine + alpha-D-Ribose 1-phosphate  (cytosol)
   Genes: lp_0125

319. guanine phosphoribosyltransferase, EC 2.4.2.8
   Guanine + 5-Phospho-alpha-D-ribose 1-diphosphate → Diphosphate + GMP  (cytosol)
   Genes: lp_0546

320. guanylate kinase (GMP:ATP), EC 2.7.4.8
   GMP + ATP ⇌ ADP + GDP  (cytosol)
   Genes: lp_1612 or lp_0866

321. GMP reductase, EC 1.7.1.7
   2 H+ + NADPH + GMP → NADP+ + Ammonium + IMP  (cytosol)
   Genes: lp_3271

322. IMP dehydrogenase, EC 1.1.1.205
   H2O + NAD+ + IMP → H+ + NADH + Xanthosine 5-phosphate  (cytosol)
   Genes: lp_3194

323. GMP synthase (glutamine-hydrolysing), EC 6.3.5.2
   Xanthosine 5-phosphate + ATP + H2O + L-Glutamine → 2 H+ + L-Glutamate + AMP + Diphosphate + GMP  (cytosol)
   Genes: lp_0914 or lp_0117 or lp_0073

324. glutamine synthetase, EC 6.3.1.2
   ATP + L-Glutamate + Ammonium → ADP + H+ + Phosphate + L-Glutamine  (cytosol)
   Genes: lp_1581

325. 4-amino-4-deoxychorismate synthase, EC 2.6.1.85
   Chorismate + L-Glutamine → L-Glutamate + 4-amino-4-deoxychorismate  (cytosol)
   Genes: lp_0073 or lp_0117

326. 4-aminobenzoate synthase, EC 4.1.3.38
   4-amino-4-deoxychorismate → 4-Aminobenzoate + H+ + Pyruvate  (cytosol)
   Genes: lp_1561

327. dihydropteroate synthase, EC 2.5.1.15
   2-Amino-4-hydroxy-6-hydroxymethyl-7,8-dihydropteridine diphosphate + 4-Aminobenzoate → Diphosphate + Dihydropteroate  (cytosol)
   Genes: lp_3294

328. dihydrofolate synthase
   Dihydropteroate + ATP + L-Glutamate → 7,8-Dihydrofolate + ADP + H+ + Phosphate  (cytosol)
   Genes: BT_1335

329. dihydrofolate reductase, EC 1.5.1.3
   NADP+ + 7,8-Dihydrofolate ⇌ Folate + NADPH  (cytosol)
   Genes: lp_1869 or lp_2826

330. tetrahydrofolate NADP oxidoreductase
   2 NADP+ + 5,6,7,8-Tetrahydrofolate ⇌ Folate + H+ + 2 NADPH  (cytosol)
   Genes: BT_0106 or BT_2048

331. dihydrofolate reductase
   7,8-Dihydrofolate + H+ + NADPH ⇌ NADP+ + 5,6,7,8-Tetrahydrofolate  (cytosol)
   Genes: BT_0106 or BT_2048

332. Tetrahydrofolate:L-glutamate gamma-ligase (ADP-forming), EC 6.3.2.17
   ATP + 5,6,7,8-Tetrahydrofolate + L-Glutamate ⇌ Tetrahydrofolyl-[Glu](2) + ADP + H+ + Phosphate  (cytosol)
   Genes: lp_3296 or lp_2321

333. S aminomethyldihydrolipoylprotein 6S tetrahydrofolate aminomethyltransferase ammonia forming, EC 2.1.2.10
   alpam + 5,6,7,8-Tetrahydrofolate → 5,10-Methylenetetrahydrofolate + Ammonia + lpam  (cytosol)
   Genes: lp_2721

334. pyruvate dehydrogenase (acetyl-transferring), EC 1.2.4.1
   lpam + H+ + Pyruvate → adhlam + CO2  (cytosol)
   Genes: lp_2153 and lp_2154

335. pyruvate dehydrogenase (dihydrolipoamide) reversible, EC 2.3.1.12
   CoA + adhlam ⇌ dhlam + Acetyl-CoA  (cytosol)
   Genes: lp_2152

336. beta-ketoacyl-ACP synthase III, EC 2.3.1.41
   H+ + Malonyl acyl carrier protein + Acetyl-CoA → CoA + CO2 + Acetoacetyl acyl carrier protein  (cytosol)
   Genes: lp_0588 or lp_1671

337. 3R 3 Hydroxybutanoyl acyl carrier proteinNADP oxidoreductase, EC 1.1.1.100
   Acetoacetyl acyl carrier protein + H+ + NADPH → 3R 3 Hydroxybutanoyl acyl carrier protein + NADP+  (cytosol)
   Genes: lp_2764 or lp_1674

338. 3R 3 Hydroxybutanoyl acyl carrier protein hydro lyase, EC 4.2.1.58
   3R 3 Hydroxybutanoyl acyl carrier protein → But-2-enoyl-[acyl-carrier protein] + H2O  (cytosol)
   Genes: lp_1677 or lp_1670

339. Butyryl acyl carrier proteinmalonyl CoA C acyltransferase, EC 1.3.1.9
   H+ + NADH + But-2-enoyl-[acyl-carrier protein] → NAD+ + Butyryl acyl carrier protein  (cytosol)
   Genes: lp_1681

340. 3-oxoacyl-[acyl-carrier-protein] synthase (n-C6:0)
   Butyryl acyl carrier protein + H+ + Malonyl acyl carrier protein → 3 Oxohexanoyl acyl carrier protein + acyl carrier protein + CO2  (cytosol)
   Genes: (BT_0122 and BT_3358) or (BT_3358 and BT_3834)

341. 3-oxoacyl-[acyl-carrier-protein] reductase (n-C6:0)
   3 Oxohexanoyl acyl carrier protein + H+ + NADPH ⇌ (R)-3-Hydroxyhexanoyl-[acyl-carrier protein] + NADP+  (cytosol)
   Genes: BT_0972 or BT_2380

342. 3-hydroxyacyl-[acyl-carrier-protein] dehydratase (n-C6:0)
   (R)-3-Hydroxyhexanoyl-[acyl-carrier protein] → trans-Hex-2-enoyl-[acyl-carrier protein] + H2O  (cytosol)
   Genes: BT_4206

343. enoyl-[acyl-carrier-protein] reductase (NADH) (n-C6:0)
   H+ + trans-Hex-2-enoyl-[acyl-carrier protein] + NADH → Hexanoyl acyl carrier protein + NAD+  (cytosol)
   Genes: BT_4188

344. 3-oxoacyl-[acyl-carrier-protein] synthase (n-C8:0)
   H+ + Hexanoyl acyl carrier protein + Malonyl acyl carrier protein → 3 Oxooctanoyl acyl carrier protein + acyl carrier protein + CO2  (cytosol)
   Genes: (BT_0122 and BT_3358) or (BT_3358 and BT_3834)

345. 3-oxoacyl-[acyl-carrier-protein] reductase (n-C8:0)
   3 Oxooctanoyl acyl carrier protein + H+ + NADPH ⇌ (R)-3-Hydroxyoctanoyl-[acyl-carrier protein] + NADP+  (cytosol)
   Genes: BT_0972 or BT_2380

346. 3-hydroxyacyl-[acyl-carrier-protein] dehydratase (n-C8:0)
   (R)-3-Hydroxyoctanoyl-[acyl-carrier protein] → trans-Oct-2-enoyl-[acyl-carrier protein] + H2O  (cytosol)
   Genes: BT_4206

347. enoyl-[acyl-carrier-protein] reductase (NADH) (n-C8:0)
   H+ + trans-Oct-2-enoyl-[acyl-carrier protein] + NADH → Octanoyl acyl carrier protein + NAD+  (cytosol)
   Genes: BT_4188

348. 3-oxoacyl-[acyl-carrier-protein] synthase (n-C10:0)
   H+ + Malonyl acyl carrier protein + Octanoyl acyl carrier protein → 3 Oxodecanoyl acyl carrier protein + acyl carrier protein + CO2  (cytosol)
   Genes: (BT_0122 and BT_3358) or (BT_3358 and BT_3834)

349. 3-oxoacyl-[acyl-carrier-protein] reductase (n-C10:0)
   3 Oxodecanoyl acyl carrier protein + H+ + NADPH ⇌ (R)-3-Hydroxydecanoyl-[acyl-carrier protein] + NADP+  (cytosol)
   Genes: BT_0972 or BT_2380

350. 3-hydroxyacyl-[acyl-carrier-protein] dehydratase (n-C10:0)
   (R)-3-Hydroxydecanoyl-[acyl-carrier protein] → trans-Dec-2-enoyl-[acyl-carrier protein] + H2O  (cytosol)
   Genes: BT_4206

351. enoyl-[acyl-carrier-protein] reductase (NADH) (n-C10:0)
   H+ + NADH + trans-Dec-2-enoyl-[acyl-carrier protein] → Decanoyl acyl carrier protein + NAD+  (cytosol)
   Genes: BT_1555

352. fatty-acyl-ACP hydrolase, EC 3.1.2.14
   H2O + Decanoyl acyl carrier protein → Decanoate (n-C10:0) + H+ + acyl carrier protein  (cytosol)
   Genes: lp_0708

353. 3-oxoacyl-[acyl-carrier-protein] synthase (n-C12:0)
   Decanoyl acyl carrier protein + H+ + Malonyl acyl carrier protein → 3 Oxododecanoyl acyl carrier protein + acyl carrier protein + CO2  (cytosol)
   Genes: (BT_0122 and BT_3358) or (BT_3358 and BT_3834)

354. 3-oxoacyl-[acyl-carrier-protein] reductase (n-C12:0)
   3 Oxododecanoyl acyl carrier protein + H+ + NADPH ⇌ (R)-3-Hydroxydodecanoyl-[acyl-carrier protein] + NADP+  (cytosol)
   Genes: BT_0972 or BT_2380

355. 3-hydroxyacyl-[acyl-carrier-protein] dehydratase (n-C12:0)
   (R)-3-Hydroxydodecanoyl-[acyl-carrier protein] → trans-Dodec-2-enoyl-[acyl-carrier protein] + H2O  (cytosol)
   Genes: BT_4206

356. enoyl-[acyl-carrier-protein] reductase (NADH) (n-C12:0)
   H+ + trans-Dodec-2-enoyl-[acyl-carrier protein] + NADH → Dodecanoyl acyl carrier protein + NAD+  (cytosol)
   Genes: BT_4188

357. fatty-acyl-ACP hydrolase, EC 3.1.2.14
   H2O + Dodecanoyl acyl carrier protein → Dodecanoate (n-C12:0) + H+ + acyl carrier protein  (cytosol)
   Genes: lp_0708

358. 3-oxoacyl-[acyl-carrier-protein] synthase (n-C14:0)
   Dodecanoyl acyl carrier protein + H+ + Malonyl acyl carrier protein → 3 Oxotetradecanoyl acyl carrier protein + acyl carrier protein + CO2  (cytosol)
   Genes: (BT_0122 and BT_3358) or (BT_3358 and BT_3834)

359. 3-oxoacyl-[acyl-carrier-protein] reductase (n-C14:0)
   3 Oxotetradecanoyl acyl carrier protein + H+ + NADPH ⇌ (R)-3-Hydroxytetradecanoyl-[acyl-carrier protein] + NADP+  (cytosol)
   Genes: BT_0972 or BT_2380

360. 3-hydroxyacyl-[acyl-carrier-protein] dehydratase (n-C14:0)
   (R)-3-Hydroxytetradecanoyl-[acyl-carrier protein] → trans-Tetradec-2-enoyl-[acyl-carrier protein] + H2O  (cytosol)
   Genes: BT_4206

361. enoyl-[acyl-carrier-protein] reductase (NADH) (n-C14:0)
   H+ + trans-Tetradec-2-enoyl-[acyl-carrier protein] + NADH → Tetradecanoyl acyl carrier protein + NAD+  (cytosol)
   Genes: BT_4188

362. fatty-acyl-ACP hydrolase, EC 3.1.2.14
   H2O + Tetradecanoyl acyl carrier protein → tetradecanoate (n-C14:0) + H+ + acyl carrier protein  (cytosol)
   Genes: lp_0708

363. glycerol 3-phosphate acyltransferase (Lb plantarum specific), EC 2.3.1.15
   0.03 Tetradecanoyl acyl carrier protein + 0.26 Hexadecanoyl acyl carrier protein + 0.12 cis-Hexadec-2-enoyl-[acyl-carrier protein] + 0.32 cis-Octadec-2-enoyl-[acyl-carrier-protein] + 0.25 cyclopropanoyl octadecanoyl-[acyl-carrier protein] + 0.02 ocdcaACP + sn-Glycerol 3-phosphate → acyl carrier protein + 0.01 1-Acyl-sn-glycerol 3-phosphate (Lb plantarum specific)  (cytosol)
   Genes: lp_1628 or lp_1842

364. CDP-acylglycerol synthetase, EC 2.7.7.41
   CTP + H+ + 0.01 1-Acyl-sn-glycerol 3-phosphate (Lb plantarum specific) ⇌ 0.01 cdpmag_LPL + Diphosphate  (cytosol)
   Genes: lp_2050

365. Phosphatidylglycerol synthase (LPL specific), EC 2.7.8.5
   cdpmag_LPL + sn-Glycerol 3-phosphate ⇌ lpg_LPL + H+ + CMP  (cytosol)
   Genes: lp_2303

366. 3-oxoacyl-[acyl-carrier-protein] synthase (n-C16:0)
   H+ + Malonyl acyl carrier protein + Tetradecanoyl acyl carrier protein → 3 Oxohexadecanoyl acp + acyl carrier protein + CO2  (cytosol)
   Genes: (BT_0122 and BT_3358) or (BT_3358 and BT_3834)

367. 3-oxoacyl-[acyl-carrier-protein] reductase (n-C16:0)
   3 Oxohexadecanoyl acp + H+ + NADPH ⇌ R-3-hydroxypalmitoyl-[acyl-carrier protein] + NADP+  (cytosol)
   Genes: BT_0972 or BT_2380

368. 3-hydroxyacyl-[acyl-carrier-protein] dehydratase (n-C16:0)
   R-3-hydroxypalmitoyl-[acyl-carrier protein] → trans-Hexadec-2-enoyl-[acyl-carrier protein] + H2O  (cytosol)
   Genes: BT_4206

369. Fatty acid enoyl isomerase (FabM reaction)
   trans-Hexadec-2-enoyl-[acyl-carrier protein] ⇌ cis-Hexadec-2-enoyl-[acyl-carrier protein]  (cytosol)

370. enoyl-[acyl-carrier-protein] reductase (NADH) (n-C16:0)
   H+ + trans-Hexadec-2-enoyl-[acyl-carrier protein] + NADH → Hexadecanoyl acyl carrier protein + NAD+  (cytosol)
   Genes: BT_4188

371. fatty-acyl-ACP hydrolase, EC 3.1.2.14
   H2O + Hexadecanoyl acyl carrier protein → Hexadecanoate (n-C16:0) + H+ + acyl carrier protein  (cytosol)
   Genes: lp_0708